One subsystem of bsubtilis (hollowjellyfish0405/GEM-Analysis-gapseq-AlphaGEM-Zebrafish), a genome-scale metabolic model of an organism or community that the file does not name: 8 reactions and 2 genes.

- ATP + Glycerol → H+ + ADP + Glycerol-3-phosphate in the cytosol. ATP:glycerol 3-phosphotransferase (EC 2.7.1.30), encoded by sp_P18157_P18157. KEGG R00847; MetaNetX MNXR100348.
- Glycerol-3-phosphate + Menaquinone 7 → Glycerone-phosphate + mql7 in the cytosol. glycerol-3-phosphate dehydrogenase (menaquinone 7) (EC 1.1.5.3), encoded by sp_P18158_P18158.
- Glycerol-3-phosphate + Ubiquinone-8 → Glycerone-phosphate + Ubiquinol-8 in the cytosol. sn-glycerol 3-phosphate:ubiquinone-8 oxidoreductase (EC 1.1.5.3), encoded by sp_P18158_P18158.
- Glycerol-3-phosphate + Menaquinone 8 → Glycerone-phosphate + Menaquinol 8 in the cytosol. glycerol-3-phosphate dehydrogenase (menaquinone-8) (EC 1.1.5.3), encoded by sp_P18158_P18158.
- Glycerol-3-phosphate + 2-Demethylmenaquinone 8 → Glycerone-phosphate + 2-Demethylmenaquinol 8 in the cytosol. anaerobic glycerol-3-phosphate dehydrogenase (EC 1.1.5.3), encoded by sp_P18158_P18158.
- Glycerol-3-phosphate + methylmenaquinone 7 → Glycerone-phosphate + methymenaquinol 7 in the cytosol. glycerol-3-phosphate dehydrogenase (methylmenaquinone 7) (EC 1.1.5.3), encoded by sp_P18158_P18158.
- Glycerol-3-phosphate + Q → Glycerone-phosphate + QH2 in the cytosol. sn-glycerol 3-phosphate:ubiquinone oxidoreductase (EC 1.1.5.3), encoded by sp_P18158_P18158.
- Glycerol-3-phosphate + Chinone → Glycerone-phosphate + Quinol in the cytosol. sn-glycerol 3-phosphate:quinone oxidoreductase (EC 1.1.5.3), encoded by sp_P18158_P18158.

Genes: sp_P18157_P18157, sp_P18158_P18158

Subsystem: glycerol degradation I